EMBL GEMs Prevotella intermedia ATCC 25611 DSM 20706: 4 hydroxyphenylacetate catabolism
Organism: Prevotella intermedia ATCC 25611 DSM 20706
4 reactions and 1 gene.
The model file names no subsystems; reactions are grouped by the subsystem or pathway that their identifiers have in BiGG, VMH, KEGG or MetaCyc, so a group may be only a fragment of its pathway.

- O2 + 3-4-Dihydroxyphenylacetate => H+ + 2-Hydroxy-5-carboxymethylmuconate-Semialdehyde in the cytosol. 3 4 dihydroxyphenylacetate 2 3 dioxygenase (EC 1.13.11.15), no gene assigned.
- H2O + NAD+ + 2-Hydroxy-5-carboxymethylmuconate-Semialdehyde => 2 H+ + NADH + 5-Carboxymethyl-2-hydroxymuconate in the cytosol. 4 carboxy 2 hydroxymuconate 6 semialdehyde dehydrogenase (EC 1.2.1.60), no gene assigned.
- 5-Carboxymethyl-2-hydroxymuconate => 5-Carboxy-2-oxohept-3-enedioate in the cytosol. 5 carboxymethyl 2 hydroxymuconate delta isomerase (EC 5.3.3.10), no gene assigned.
- H+ + 5-Carboxy-2-oxohept-3-enedioate => CO2 + 2-Hydroxyhepta-2-4-dienedioate in the cytosol. 5 carboxy 2 oxohept 3 enedioate decarboxylation, encoded by BWX39_RS02770.